One subsystem of Y7 (cnapy-org/metabolic-pathway-maps), a genome-scale metabolic model of an organism or community that the file does not name: 1067 reactions (part 2 of 5).
The model file names no subsystems; reactions are grouped by the subsystem or pathway that their identifiers have in BiGG, VMH, KEGG or MetaCyc, so a group may be only a fragment of its pathway.

223. succinate-fumarate transport
   fumarate [mitochondrion] + succinate [cytoplasm] → fumarate [cytoplasm] + succinate [mitochondrion]

224. formate transport
   fumarate [extracellular] ⇌ fumarate [cytoplasm]

225. squalene-2,3-epoxide transport
   (S)-2,3-epoxysqualene [endoplasmic reticulum] ⇌ (S)-2,3-epoxysqualene [cytoplasm]

226. hexadecanoate (n-C16:0) transport
   palmitate [extracellular] ⇌ palmitate [cytoplasm]

227. fatty acid transport
   palmitate [cytoplasm] ⇌ palmitate [peroxisome]

228. palmitate transport, cytoplasm-ER membrane
   palmitate [cytoplasm] ⇌ palmitate [endoplasmic reticulum membrane]

229. palmitate transport, mitochondrial membrane-cytoplasm
   palmitate [mitochondrial membrane] ⇌ palmitate [cytoplasm]

230. palmitate transport, cell envelope-cytoplasm
   palmitate [cell envelope] ⇌ palmitate [cytoplasm]

231. hexadecanoate (n-C16:0) transport, cytoplasm-lipid particle
   palmitate [cytoplasm] ⇌ palmitate [lipid particle]

232. H+ diffusion
   H+ [cytoplasm] ⇌ H+ [vacuole]

233. H+ diffusion
   H+ [cytoplasm] ⇌ H+ [peroxisome]

234. hydrogen peroxide transport
   hydrogen peroxide [cytoplasm] ⇌ hydrogen peroxide [nucleus]

235. tetracosanoyl-CoA transport, cell envelope-cytoplasm
   tetracosanoyl-CoA [cell envelope] ⇌ tetracosanoyl-CoA [cytoplasm]

236. tetracosanoyl-CoA transport, cytoplasm-ER membrane
   tetracosanoyl-CoA [cytoplasm] ⇌ tetracosanoyl-CoA [endoplasmic reticulum membrane]

237. fatty acyl-CoA transport via ABC system (C24:0)
   ATP [cytoplasm] + H2O [cytoplasm] + tetracosanoyl-CoA [cytoplasm] → ADP [cytoplasm] + H+ [cytoplasm] + phosphate [cytoplasm] + tetracosanoyl-CoA [peroxisome]

238. tetracosanoyl-CoA transport
   tetracosanoyl-CoA [cytoplasm] ⇌ tetracosanoyl-CoA [endoplasmic reticulum]

239. tetracosanoyl-CoA transport, lipid particle-cytoplasm
   tetracosanoyl-CoA [lipid particle] ⇌ tetracosanoyl-CoA [cytoplasm]

240. docosanoyl-CoA transport, cell envelope-cytoplasm
   docosanoyl-CoA [cell envelope] ⇌ docosanoyl-CoA [cytoplasm]

241. docosanoyl-CoA transport, cytoplasm-ER membrane
   docosanoyl-CoA [cytoplasm] ⇌ docosanoyl-CoA [endoplasmic reticulum membrane]

242. fatty acyl-CoA transport via ABC system (C22:0)
   ATP [cytoplasm] + H2O [cytoplasm] + docosanoyl-CoA [cytoplasm] → ADP [cytoplasm] + H+ [cytoplasm] + phosphate [cytoplasm] + docosanoyl-CoA [peroxisome]

243. docosanoyl-CoA transport, lipid particle-cytoplasm
   docosanoyl-CoA [lipid particle] ⇌ docosanoyl-CoA [cytoplasm]

244. icosanoyl-CoA transport, cell envelope-cytoplasm
   icosanoyl-CoA [cell envelope] ⇌ icosanoyl-CoA [cytoplasm]

245. icosanoyl-CoA transport, cytoplasm-ER membrane
   icosanoyl-CoA [cytoplasm] ⇌ icosanoyl-CoA [endoplasmic reticulum membrane]

246. fatty acyl-CoA transport via ABC system (C20:0)
   ATP [cytoplasm] + H2O [cytoplasm] + icosanoyl-CoA [cytoplasm] → ADP [cytoplasm] + H+ [cytoplasm] + phosphate [cytoplasm] + icosanoyl-CoA [peroxisome]

247. oleate transport, cell envelope-cytoplasm
   oleate [cell envelope] ⇌ oleate [cytoplasm]

248. oleate transport, cytoplasm-ER membrane
   oleate [cytoplasm] ⇌ oleate [endoplasmic reticulum membrane]

249. octadecenoate (n-C18:1) transport, cytoplasm-peroxisome
   oleate [cytoplasm] ⇌ oleate [peroxisome]

250. octadecenoate (n-C18:1) transport, cytoplasm-lipid particle
   oleate [cytoplasm] ⇌ oleate [lipid particle]

251. octadecenoate (n-C18:1) transport
   oleate [extracellular] ⇌ oleate [cytoplasm]

252. stearate transport, cell envelope-cytoplasm
   stearate [cell envelope] ⇌ stearate [cytoplasm]

253. stearate transport, mitochondrial membrane-cytoplasm
   stearate [mitochondrial membrane] ⇌ stearate [cytoplasm]

254. octadecanoate (n-C18:0) transport
   stearate [extracellular] ⇌ stearate [cytoplasm]

255. stearate transport, cytoplasm-ER membrane
   stearate [cytoplasm] ⇌ stearate [endoplasmic reticulum membrane]

256. octadecanoate (n-C18:0) transport, cytoplasm-lipid particle
   stearate [cytoplasm] ⇌ stearate [lipid particle]

257. octadecanoate (n-C18:0) transport
   stearate [cytoplasm] ⇌ stearate [peroxisome]

258. thiamine diphosphate transport
   TDP [cytoplasm] → TDP [mitochondrion]

259. phosphatidyl-L-serine transport, ER membrane-cytoplasm
   phosphatidyl-L-serine [endoplasmic reticulum membrane] ⇌ phosphatidyl-L-serine [cytoplasm]

260. NADH dehydrogenase, cytosolic/mitochondrial
   H+ [cytoplasm] + NADH [cytoplasm] + ubiquinone-6 [mitochondrion] → NAD [cytoplasm] + ubiquinol-6 [mitochondrion]

261. NADH:ubiquinone oxidoreductase
   2.5 H+ [mitochondrion] + NADH [mitochondrion] + ubiquinone-6 [mitochondrion] → 1.5 H+ [cytoplasm] + NAD [mitochondrion] + ubiquinol-6 [mitochondrion]

262. phosphatidylcholine (1-16:0, 2-16:1) transport, ER membrane-cell envelope
   phosphatidylcholine (1-16:0, 2-16:1) [endoplasmic reticulum membrane] ⇌ phosphatidylcholine (1-16:0, 2-16:1) [cell envelope]

263. phosphatidylcholine (1-18:0, 2-16:1) transport, ER membrane-cell envelope
   phosphatidylcholine (1-18:0, 2-16:1) [endoplasmic reticulum membrane] ⇌ phosphatidylcholine (1-18:0, 2-16:1) [cell envelope]

264. phosphatidylcholine (1-16:1, 2-16:1) transport, ER membrane-cell envelope
   phosphatidylcholine (1-16:1, 2-16:1) [endoplasmic reticulum membrane] ⇌ phosphatidylcholine (1-16:1, 2-16:1) [cell envelope]

265. N,N'-diformyldityrosine transport
   N,N'-diformyldityrosine [cytoplasm] → N,N'-diformyldityrosine [extracellular]

266. allantoate uniport
   allantoate [extracellular] → allantoate [cytoplasm]

267. ADP/ATP transporter
   ADP [cytoplasm] + ATP [mitochondrion] + H+ [cytoplasm] ⇌ ADP [mitochondrion] + ATP [cytoplasm] + H+ [mitochondrion]

268. ADP/ATP transporter
   ADP [peroxisome] + ATP [cytoplasm] + H+ [peroxisome] → ADP [cytoplasm] + ATP [peroxisome] + H+ [cytoplasm]

269. AMP/ATP transporter
   AMP [peroxisome] + ATP [cytoplasm] + H+ [peroxisome] → AMP [cytoplasm] + ATP [peroxisome] + H+ [cytoplasm]

270. allantoin uniport
   allantoin [extracellular] → allantoin [cytoplasm]

271. biotin uptake
   biotin [extracellular] + H+ [extracellular] → biotin [cytoplasm] + H+ [cytoplasm]

272. 7,8-diaminononanoate transport
   7,8-diaminononanoate [extracellular] ⇌ 7,8-diaminononanoate [cytoplasm]

273. ergosterol transport
   ergosterol [endoplasmic reticulum] ⇌ ergosterol [cytoplasm]

274. ergosterol transport
   ergosterol [cytoplasm] ⇌ ergosterol [cell envelope]

275. ergosterol transport
   ergosterol [cell envelope] ⇌ ergosterol [cytoplasm]

276. ergosterol transport
   ergosterol [cytoplasm] ⇌ ergosterol [lipid particle]

277. ergosterol transport, cytoplasm-ER membrane
   ergosterol [cytoplasm] ⇌ ergosterol [endoplasmic reticulum membrane]

278. ergosterol transport, ER-ER membrane
   ergosterol [endoplasmic reticulum] ⇌ ergosterol [endoplasmic reticulum membrane]

279. ergosterol transport
   ergosterol [extracellular] ⇌ ergosterol [cytoplasm]

280. taurcholate via ABC system
   ATP [cytoplasm] + H2O [cytoplasm] + taurocholic acid [cytoplasm] → ADP [cytoplasm] + H+ [cytoplasm] + phosphate [cytoplasm] + taurocholic acid [vacuole]

281. dUMP transport
   dUMP [cytoplasm] ⇌ dUMP [nucleus]

282. methionine transport
   L-methionine [mitochondrion] → L-methionine [cytoplasm]

283. L-methionine transport
   H+ [extracellular] + L-methionine [extracellular] ⇌ H+ [cytoplasm] + L-methionine [cytoplasm]

284. MIPC transport
   mannosylinositol phosphorylceramide A (C24) [Golgi] ⇌ mannosylinositol phosphorylceramide A (C24) [endoplasmic reticulum]

285. pentaprenyl diphosphate transport
   pentaprenyl diphosphate [cytoplasm] ⇌ pentaprenyl diphosphate [mitochondrion]

286. mannan transport
   mannan [cytoplasm] ⇌ mannan [endoplasmic reticulum]

287. pantothenate transport
   (R)-pantothenate [extracellular] + H+ [extracellular] ⇌ (R)-pantothenate [cytoplasm] + H+ [cytoplasm]

288. MIPC transport
   mannosylinositol phosphorylceramide B (C24) [Golgi] ⇌ mannosylinositol phosphorylceramide B (C24) [endoplasmic reticulum]

289. MIPC transport
   mannosylinositol phosphorylceramide B' (C24) [Golgi] ⇌ mannosylinositol phosphorylceramide B' (C24) [endoplasmic reticulum]

290. fatty acyl-CoA transport via ABC system (C18:0)
   ATP [cytoplasm] + H2O [cytoplasm] + stearoyl-CoA [cytoplasm] → ADP [cytoplasm] + H+ [cytoplasm] + phosphate [cytoplasm] + stearoyl-CoA [peroxisome]

291. fatty acyl-CoA transport via ABC system (C16:1)
   ATP [cytoplasm] + H2O [cytoplasm] + palmitoleoyl-CoA [cytoplasm] → ADP [cytoplasm] + H+ [cytoplasm] + phosphate [cytoplasm] + palmitoleoyl-CoA [peroxisome]

292. 14-demethyllanosterol transport
   14-demethyllanosterol [extracellular] ⇌ 14-demethyllanosterol [cytoplasm]

293. ergosta-5,7,22,24(28)-tetraen-3beta-ol transport
   ergosta-5,7,22,24(28)-tetraen-3beta-ol [extracellular] ⇌ ergosta-5,7,22,24(28)-tetraen-3beta-ol [cytoplasm]

294. ergosta-5,6,22,24,(28)-tetraen-3beta-ol transport
   ergosta-5,7,22,24(28)-tetraen-3beta-ol [cytoplasm] ⇌ ergosta-5,7,22,24(28)-tetraen-3beta-ol [endoplasmic reticulum]

295. ribose transporter
   D-ribose [extracellular] → D-ribose [cytoplasm]

296. GDP transport
   GDP [Golgi] ⇌ GDP [cytoplasm]

297. GDP transport
   GDP [cytoplasm] ⇌ GDP [nucleus]

298. 1-acylglycerophosphocholine (18:0) transport, ER membrane-lipid particle
   1-acylglycerophosphocholine (18:0) [endoplasmic reticulum membrane] ⇌ 1-acylglycerophosphocholine (18:0) [lipid particle]

299. H2O transport, cytoplasm-Golgi membrane
   H2O [cytoplasm] ⇌ H2O [Golgi membrane]

300. phosphate transport, cytoplasm-Golgi membrane
   phosphate [cytoplasm] ⇌ phosphate [Golgi membrane]

301. 1-phosphatidyl-1D-myo-inositol 3,5-bisphosphate (1-18:0, 2-18:1) transport, vacuolar membrane-cytoplasm
   1-phosphatidyl-1D-myo-inositol 3,5-bisphosphate (1-18:0, 2-18:1) [vacuolar membrane] ⇌ 1-phosphatidyl-1D-myo-inositol 3,5-bisphosphate (1-18:0, 2-18:1) [cytoplasm]

302. 1-phosphatidyl-1D-myo-inositol 3,5-bisphosphate (1-18:1, 2-18:1) transport, vacuolar membrane-cytoplasm
   1-phosphatidyl-1D-myo-inositol 3,5-bisphosphate (1-18:1, 2-18:1) [vacuolar membrane] ⇌ 1-phosphatidyl-1D-myo-inositol 3,5-bisphosphate (1-18:1, 2-18:1) [cytoplasm]

303. ATP transport, cytoplasm-Golgi membrane
   ATP [cytoplasm] ⇌ ATP [Golgi membrane]

304. ADP transport, cytoplasm-Golgi membrane
   ADP [cytoplasm] ⇌ ADP [Golgi membrane]

305. H+ transport, cytoplasm-Golgi membrane
   H+ [cytoplasm] ⇌ H+ [Golgi membrane]

306. carbon dioxide transport, cytoplasm-Golgi membrane
   CO2 [cytoplasm] ⇌ CO2 [Golgi membrane]

307. H2O transport, cytoplasm-mitochondrial membrane
   H2O [cytoplasm] ⇌ H2O [mitochondrial membrane]

308. carbon dioxide transport, cytoplasm-mitochondrial membrane
   CO2 [cytoplasm] ⇌ CO2 [mitochondrial membrane]

309. CDP-choline transport, cytoplasm-ER membrane
   CDP-choline [cytoplasm] ⇌ CDP-choline [endoplasmic reticulum membrane]

310. TAG (1-18:1, 2-16:1, 3-16:1) transport, ER membrane-lipid particle
   triglyceride (1-18:1, 2-16:1, 3-16:1) [endoplasmic reticulum membrane] ⇌ triglyceride (1-18:1, 2-16:1, 3-16:1) [lipid particle]

311. 1-acylglycerophosphocholine (16:0) transport, ER membrane-lipid particle
   1-acylglycerophosphocholine (16:0) [endoplasmic reticulum membrane] ⇌ 1-acylglycerophosphocholine (16:0) [lipid particle]

312. phosphatidylcholine (1-18:1, 2-18:1) transport, ER membrane-cell envelope
   phosphatidylcholine (1-18:1, 2-18:1) [endoplasmic reticulum membrane] ⇌ phosphatidylcholine (1-18:1, 2-18:1) [cell envelope]

313. phosphatidylcholine (1-16:1, 2-18:1) transport, ER membrane-cell envelope
   phosphatidylcholine (1-16:1, 2-18:1) [endoplasmic reticulum membrane] ⇌ phosphatidylcholine (1-16:1, 2-18:1) [cell envelope]

314. phosphatidylcholine (1-18:0, 2-18:1) transport, ER membrane-cell envelope
   phosphatidylcholine (1-18:0, 2-18:1) [endoplasmic reticulum membrane] ⇌ phosphatidylcholine (1-18:0, 2-18:1) [cell envelope]

315. phosphatidylcholine (1-18:1, 2-16:1) transport, ER membrane-cell envelope
   phosphatidylcholine (1-18:1, 2-16:1) [endoplasmic reticulum membrane] ⇌ phosphatidylcholine (1-18:1, 2-16:1) [cell envelope]

316. phosphatidylcholine (1-16:0, 2-18:1) transport, ER membrane-cell envelope
   phosphatidylcholine (1-16:0, 2-18:1) [endoplasmic reticulum membrane] ⇌ phosphatidylcholine (1-16:0, 2-18:1) [cell envelope]

317. TAG (1-18:0, 2-16:1, 3-16:1) transport, ER membrane-lipid particle
   triglyceride (1-18:0, 2-16:1, 3-16:1) [endoplasmic reticulum membrane] ⇌ triglyceride (1-18:0, 2-16:1, 3-16:1) [lipid particle]

318. TAG (1-18:0, 2-16:1, 3-16:0) transport, ER membrane-lipid particle
   triglyceride (1-18:0, 2-16:1, 3-16:0) [endoplasmic reticulum membrane] ⇌ triglyceride (1-18:0, 2-16:1, 3-16:0) [lipid particle]

319. TAG (1-16:1, 2-16:1, 3-18:1) transport, ER membrane-lipid particle
   triglyceride (1-16:1, 2-16:1, 3-18:1) [endoplasmic reticulum membrane] ⇌ triglyceride (1-16:1, 2-16:1, 3-18:1) [lipid particle]

320. TAG (1-16:1, 2-16:1, 3-18:0) transport, ER membrane-lipid particle
   triglyceride (1-16:1, 2-16:1, 3-18:0) [endoplasmic reticulum membrane] ⇌ triglyceride (1-16:1, 2-16:1, 3-18:0) [lipid particle]

321. TAG (1-16:1, 2-16:1, 3-16:1) transport, ER membrane-lipid particle
   triglyceride (1-16:1, 2-16:1, 3-16:1) [endoplasmic reticulum membrane] ⇌ triglyceride (1-16:1, 2-16:1, 3-16:1) [lipid particle]

322. 4-aminobutyrate transport
   gamma-aminobutyrate [extracellular] + H+ [extracellular] → gamma-aminobutyrate [cytoplasm] + H+ [cytoplasm]

323. 4-aminobutyrate transport
   gamma-aminobutyrate [cytoplasm] ⇌ gamma-aminobutyrate [mitochondrion]

324. 3-hexaprenyl-4,5-dihydroxybenzoate transport
   3-hexaprenyl-4,5-dihydroxybenzoic acid [cytoplasm] ⇌ 3-hexaprenyl-4,5-dihydroxybenzoic acid [mitochondrion]

325. 5-formyltetrahydrofolic acid transport
   5-formyltetrahydrofolic acid [extracellular] ⇌ 5-formyltetrahydrofolic acid [cytoplasm]

326. 5-aminolevulinate transport
   5-aminolevulinate [extracellular] + H+ [extracellular] → 5-aminolevulinate [cytoplasm] + H+ [cytoplasm]

327. 5-aminolevulinate transport
   5-aminolevulinate [cytoplasm] ⇌ 5-aminolevulinate [mitochondrion]

328. 8-Amino-7-oxononanoate transport
   8-amino-7-oxononanoate [extracellular] + H+ [extracellular] ⇌ 8-amino-7-oxononanoate [cytoplasm] + H+ [cytoplasm]

329. acetic ester transport
   ethyl acetate [cytoplasm] → ethyl acetate [extracellular]

330. adenosine transport
   adenosine [extracellular] + H+ [extracellular] → adenosine [cytoplasm] + H+ [cytoplasm]

331. adenine transport
   adenine [extracellular] + H+ [extracellular] → adenine [cytoplasm] + H+ [cytoplasm]

332. adenine transport
   adenine [cytoplasm] ⇌ adenine [mitochondrion]

333. dolichol phosphate transport
   dolichyl phosphate [cytoplasm] ⇌ dolichyl phosphate [endoplasmic reticulum]

334. dihydropteroate transport
   7,8-dihydropteroate [cytoplasm] ⇌ 7,8-dihydropteroate [mitochondrion]

335. S-adenosyl-L-methionine transport
   H+ [extracellular] + S-adenosyl-L-methionine [extracellular] → H+ [cytoplasm] + S-adenosyl-L-methionine [cytoplasm]

336. S-adenosyl-L-methionine transport
   S-adenosyl-L-methionine [cytoplasm] ⇌ S-adenosyl-L-methionine [mitochondrion]

337. S-adenosyl-L-methionine transport, cytoplasm-ER membrane
   S-adenosyl-L-methionine [cytoplasm] ⇌ S-adenosyl-L-methionine [endoplasmic reticulum membrane]

338. pyruvate transport
   H+ [extracellular] + pyruvate [extracellular] → H+ [cytoplasm] + pyruvate [cytoplasm]

339. pyruvate transport
   H+ [cytoplasm] + pyruvate [cytoplasm] → H+ [mitochondrion] + pyruvate [mitochondrion]

340. D-lactate/pyruvate antiport
   (R)-lactate [cytoplasm] + pyruvate [mitochondrion] ⇌ (R)-lactate [mitochondrion] + pyruvate [cytoplasm]

341. sodium proton antiporter
   H+ [extracellular] + sodium [cytoplasm] ⇌ H+ [cytoplasm] + sodium [extracellular]

342. phosphatidylcholine (1-16:0, 2-18:1) transport, ER membrane-mitochondrial membrane
   phosphatidylcholine (1-16:0, 2-18:1) [endoplasmic reticulum membrane] ⇌ phosphatidylcholine (1-16:0, 2-18:1) [mitochondrial membrane]

343. acetyl-CoA transport
   acetyl-CoA [cytoplasm] ⇌ acetyl-CoA [nucleus]

344. acetaldehyde transport
   acetaldehyde [mitochondrion] ⇌ acetaldehyde [cytoplasm]

345. acetaldehyde transport
   acetaldehyde [extracellular] ⇌ acetaldehyde [cytoplasm]

346. glyoxylate transport
   glyoxylate [cytoplasm] ⇌ glyoxylate [peroxisome]

347. glyoxylate transport
   glyoxylate [cytoplasm] ⇌ glyoxylate [extracellular]

348. glycoaldehyde transport
   glycolaldehyde [extracellular] ⇌ glycolaldehyde [cytoplasm]

349. glycoaldehyde transport
   glycolaldehyde [cytoplasm] ⇌ glycolaldehyde [mitochondrion]

350. oleoyl-CoA transport, cytoplasm-mitochondrial membrane
   oleoyl-CoA [cytoplasm] ⇌ oleoyl-CoA [mitochondrial membrane]

351. palmitoleoyl-CoA transport, cytoplasm-mitochondrial membrane
   palmitoleoyl-CoA [cytoplasm] ⇌ palmitoleoyl-CoA [mitochondrial membrane]

352. diglyceride (1-16:1, 2-16:1) transport, mitochondrial membrane-cytoplasm
   diglyceride (1-16:1, 2-16:1) [mitochondrial membrane] ⇌ diglyceride (1-16:1, 2-16:1) [cytoplasm]

353. diglyceride (1-16:1, 2-16:1) transport, nucleus-cytoplasm
   diglyceride (1-16:1, 2-16:1) [nucleus] ⇌ diglyceride (1-16:1, 2-16:1) [cytoplasm]

354. diglyceride (1-16:1, 2-16:1) transport, cytoplasm-lipid particle
   diglyceride (1-16:1, 2-16:1) [cytoplasm] ⇌ diglyceride (1-16:1, 2-16:1) [lipid particle]

355. diglyceride (1-16:1, 2-16:1) transport, cytoplasm-ER membrane
   diglyceride (1-16:1, 2-16:1) [cytoplasm] ⇌ diglyceride (1-16:1, 2-16:1) [endoplasmic reticulum membrane]

356. diglyceride (1-16:1, 2-16:1) transport, ER membrane-Golgi membrane
   diglyceride (1-16:1, 2-16:1) [endoplasmic reticulum membrane] ⇌ diglyceride (1-16:1, 2-16:1) [Golgi membrane]

357. diglyceride (1-16:0, 2-16:1) transport, mitochondrial membrane-cytoplasm
   diglyceride (1-16:0, 2-16:1) [mitochondrial membrane] ⇌ diglyceride (1-16:0, 2-16:1) [cytoplasm]

358. diglyceride (1-16:0, 2-16:1) transport, nucleus-cytoplasm
   diglyceride (1-16:0, 2-16:1) [nucleus] ⇌ diglyceride (1-16:0, 2-16:1) [cytoplasm]

359. diglyceride (1-16:0, 2-16:1) transport, cytoplasm-lipid particle
   diglyceride (1-16:0, 2-16:1) [cytoplasm] ⇌ diglyceride (1-16:0, 2-16:1) [lipid particle]

360. diglyceride (1-16:0, 2-16:1) transport, cytoplasm-ER membrane
   diglyceride (1-16:0, 2-16:1) [cytoplasm] ⇌ diglyceride (1-16:0, 2-16:1) [endoplasmic reticulum membrane]

361. diglyceride (1-16:0, 2-16:1) transport, ER membrane-Golgi membrane
   diglyceride (1-16:0, 2-16:1) [endoplasmic reticulum membrane] ⇌ diglyceride (1-16:0, 2-16:1) [Golgi membrane]

362. diglyceride (1-18:1, 2-16:1) transport, mitochondrial membrane-cytoplasm
   diglyceride (1-18:1, 2-16:1) [mitochondrial membrane] ⇌ diglyceride (1-18:1, 2-16:1) [cytoplasm]

363. diglyceride (1-18:1, 2-16:1) transport, nucleus-cytoplasm
   diglyceride (1-18:1, 2-16:1) [nucleus] ⇌ diglyceride (1-18:1, 2-16:1) [cytoplasm]

364. diglyceride (1-18:1, 2-16:1) transport, cytoplasm-lipid particle
   diglyceride (1-18:1, 2-16:1) [cytoplasm] ⇌ diglyceride (1-18:1, 2-16:1) [lipid particle]

365. diglyceride (1-18:1, 2-16:1) transport, cytoplasm-ER membrane
   diglyceride (1-18:1, 2-16:1) [cytoplasm] ⇌ diglyceride (1-18:1, 2-16:1) [endoplasmic reticulum membrane]

366. diglyceride (1-18:1, 2-16:1) transport, ER membrane-Golgi membrane
   diglyceride (1-18:1, 2-16:1) [endoplasmic reticulum membrane] ⇌ diglyceride (1-18:1, 2-16:1) [Golgi membrane]

367. diglyceride (1-18:0, 2-16:1) transport, mitochondrial membrane-cytoplasm
   diglyceride (1-18:0, 2-16:1) [mitochondrial membrane] ⇌ diglyceride (1-18:0, 2-16:1) [cytoplasm]

368. diglyceride (1-18:0, 2-16:1) transport, nucleus-cytoplasm
   diglyceride (1-18:0, 2-16:1) [nucleus] ⇌ diglyceride (1-18:0, 2-16:1) [cytoplasm]

369. diglyceride (1-18:0, 2-16:1) transport, cytoplasm-lipid particle
   diglyceride (1-18:0, 2-16:1) [cytoplasm] ⇌ diglyceride (1-18:0, 2-16:1) [lipid particle]

370. diglyceride (1-18:0, 2-16:1) transport, cytoplasm-ER membrane
   diglyceride (1-18:0, 2-16:1) [cytoplasm] ⇌ diglyceride (1-18:0, 2-16:1) [endoplasmic reticulum membrane]

371. diglyceride (1-18:0, 2-16:1) transport, ER membrane-Golgi membrane
   diglyceride (1-18:0, 2-16:1) [endoplasmic reticulum membrane] ⇌ diglyceride (1-18:0, 2-16:1) [Golgi membrane]

372. diglyceride (1-16:1, 2-18:1) transport, mitochondrial membrane-cytoplasm
   diglyceride (1-16:1, 2-18:1) [mitochondrial membrane] ⇌ diglyceride (1-16:1, 2-18:1) [cytoplasm]

373. diglyceride (1-16:1, 2-18:1) transport, nucleus-cytoplasm
   diglyceride (1-16:1, 2-18:1) [nucleus] ⇌ diglyceride (1-16:1, 2-18:1) [cytoplasm]

374. diglyceride (1-16:1, 2-18:1) transport, cytoplasm-lipid particle
   diglyceride (1-16:1, 2-18:1) [cytoplasm] ⇌ diglyceride (1-16:1, 2-18:1) [lipid particle]

375. diglyceride (1-16:1, 2-18:1) transport, cytoplasm-ER membrane
   diglyceride (1-16:1, 2-18:1) [cytoplasm] ⇌ diglyceride (1-16:1, 2-18:1) [endoplasmic reticulum membrane]

376. diglyceride (1-16:1, 2-18:1) transport, ER membrane-Golgi membrane
   diglyceride (1-16:1, 2-18:1) [endoplasmic reticulum membrane] ⇌ diglyceride (1-16:1, 2-18:1) [Golgi membrane]

377. diglyceride (1-16:0, 2-18:1) transport, mitochondrial membrane-cytoplasm
   diglyceride (1-16:0, 2-18:1) [mitochondrial membrane] ⇌ diglyceride (1-16:0, 2-18:1) [cytoplasm]

378. diglyceride (1-16:0, 2-18:1) transport, nucleus-cytoplasm
   diglyceride (1-16:0, 2-18:1) [nucleus] ⇌ diglyceride (1-16:0, 2-18:1) [cytoplasm]

379. diglyceride (1-16:0, 2-18:1) transport, cytoplasm-lipid particle
   diglyceride (1-16:0, 2-18:1) [cytoplasm] ⇌ diglyceride (1-16:0, 2-18:1) [lipid particle]

380. diglyceride (1-16:0, 2-18:1) transport, cytoplasm-ER membrane
   diglyceride (1-16:0, 2-18:1) [cytoplasm] ⇌ diglyceride (1-16:0, 2-18:1) [endoplasmic reticulum membrane]

381. diglyceride (1-16:0, 2-18:1) transport, ER membrane-Golgi membrane
   diglyceride (1-16:0, 2-18:1) [endoplasmic reticulum membrane] ⇌ diglyceride (1-16:0, 2-18:1) [Golgi membrane]

382. phosphatidylcholine (1-18:1, 2-16:1) transport, ER membrane-mitochondrial membrane
   phosphatidylcholine (1-18:1, 2-16:1) [endoplasmic reticulum membrane] ⇌ phosphatidylcholine (1-18:1, 2-16:1) [mitochondrial membrane]

383. dTTP uniport
   dTTP [extracellular] ⇌ dTTP [cytoplasm]

384. dUDP diffusion
   dUDP [cytoplasm] ⇌ dUDP [nucleus]

385. thymidine transport
   thymidine [extracellular] → thymidine [cytoplasm]

386. phosphate transport
   H+ [cytoplasm] + phosphate [cytoplasm] → H+ [mitochondrion] + phosphate [mitochondrion]

387. phenethyl acetate transport
   phenethyl acetate [cytoplasm] → phenethyl acetate [extracellular]

388. fatty acyl-CoA transport via ABC system (C18:1)
   ATP [cytoplasm] + H2O [cytoplasm] + oleoyl-CoA [cytoplasm] → ADP [cytoplasm] + H+ [cytoplasm] + oleoyl-CoA [peroxisome] + phosphate [cytoplasm]

389. phosphatidyl-L-serine (1-18:0, 2-18:1) transport, ER membrane-cell envelope
   phosphatidyl-L-serine (1-18:0, 2-18:1) [endoplasmic reticulum membrane] ⇌ phosphatidyl-L-serine (1-18:0, 2-18:1) [cell envelope]

390. phosphatidyl-L-serine (1-18:0, 2-16:1) transport, ER membrane-cell envelope
   phosphatidyl-L-serine (1-18:0, 2-16:1) [endoplasmic reticulum membrane] ⇌ phosphatidyl-L-serine (1-18:0, 2-16:1) [cell envelope]

391. phosphatidyl-L-serine (1-16:1, 2-16:1) transport, ER membrane-cell envelope
   phosphatidyl-L-serine (1-16:1, 2-16:1) [endoplasmic reticulum membrane] ⇌ phosphatidyl-L-serine (1-16:1, 2-16:1) [cell envelope]

392. phosphatidyl-L-serine (1-16:0, 2-18:1) transport, ER membrane-cell envelope
   phosphatidyl-L-serine (1-16:0, 2-18:1) [endoplasmic reticulum membrane] ⇌ phosphatidyl-L-serine (1-16:0, 2-18:1) [cell envelope]

393. potassium transport
   H+ [extracellular] + potassium [extracellular] ⇌ H+ [cytoplasm] + potassium [cytoplasm]

394. phosphatidyl-L-serine (1-16:0, 2-16:1) transport, ER membrane-cell envelope
   phosphatidyl-L-serine (1-16:0, 2-16:1) [endoplasmic reticulum membrane] ⇌ phosphatidyl-L-serine (1-16:0, 2-16:1) [cell envelope]

395. TAG (1-16:0, 2-16:1, 3-18:1) transport, ER membrane-lipid particle
   triglyceride (1-16:0, 2-16:1, 3-18:1) [endoplasmic reticulum membrane] ⇌ triglyceride (1-16:0, 2-16:1, 3-18:1) [lipid particle]

396. D-mannose transport
   D-mannose [extracellular] + H+ [extracellular] → D-mannose [cytoplasm] + H+ [cytoplasm]

397. D-fructose transport
   D-fructose [extracellular] + H+ [extracellular] → D-fructose [cytoplasm] + H+ [cytoplasm]

398. D-galactose transport
   D-galactose [extracellular] + H+ [extracellular] → D-galactose [cytoplasm] + H+ [cytoplasm]

399. D-lactate transport
   (R)-lactate [extracellular] + H+ [extracellular] ⇌ (R)-lactate [cytoplasm] + H+ [cytoplasm]

400. D-lactate transport
   (R)-lactate [cytoplasm] + H+ [cytoplasm] → (R)-lactate [mitochondrion] + H+ [mitochondrion]

401. (R)-lactate:ferricytochrome-c 2-oxidoreductase
   (R)-lactate [cytoplasm] + 2 ferricytochrome c [mitochondrion] → 2 ferrocytochrome c [mitochondrion] + pyruvate [cytoplasm]

402. ferrocytochrome-c:oxygen oxidoreductase
   4 ferrocytochrome c [mitochondrion] + 2 H+ [mitochondrion] + oxygen [mitochondrion] → 4 ferricytochrome c [mitochondrion] + 2 H+ [cytoplasm] + 2 H2O [mitochondrion]

403. ferrocytochrome-c:oxygen oxidoreductase
   2 ferricytochrome c [mitochondrion] + 1.5 H+ [mitochondrion] + ubiquinol-6 [mitochondrion] → 2 ferrocytochrome c [mitochondrion] + 1.5 H+ [cytoplasm] + ubiquinone-6 [mitochondrion]

404. (S)-lactate:ferricytochrome-c 2-oxidoreductase
   (S)-lactate [cytoplasm] + 2 ferricytochrome c [mitochondrion] → 2 ferrocytochrome c [mitochondrion] + pyruvate [cytoplasm]

405. CTP transport
   CMP [mitochondrion] + CTP [cytoplasm] + H+ [cytoplasm] → CMP [cytoplasm] + CTP [mitochondrion] + H+ [mitochondrion]

406. CTP transport, mitochondrion-mitochondrial membrane
   CTP [mitochondrion] ⇌ CTP [mitochondrial membrane]

407. CTP/CMP antiport
   CMP [mitochondrion] + CTP [cytoplasm] + 2 H+ [cytoplasm] → CMP [cytoplasm] + CTP [mitochondrion] + 2 H+ [mitochondrion]

408. cytidine transport
   cytidine [extracellular] + H+ [extracellular] → cytidine [cytoplasm] + H+ [cytoplasm]

409. cytosine transport
   cytosine [extracellular] + H+ [extracellular] → cytosine [cytoplasm] + H+ [cytoplasm]

410. oxaloacetate transport
   oxaloacetate [cytoplasm] ⇌ oxaloacetate [extracellular]

411. oxaloacetate transport
   H+ [cytoplasm] + oxaloacetate [cytoplasm] → H+ [mitochondrion] + oxaloacetate [mitochondrion]

412. 1-phosphatidyl-1D-myo-inositol 3-phosphate (1-18:0, 2-16:1) transport, vacuolar membrane-Golgi membrane
   1-phosphatidyl-1D-myo-inositol 3-phosphate (1-18:0, 2-16:1) [vacuolar membrane] ⇌ 1-phosphatidyl-1D-myo-inositol 3-phosphate (1-18:0, 2-16:1) [Golgi membrane]

413. orntithine transport
   H+ [extracellular] + ornithine [extracellular] ⇌ H+ [cytoplasm] + ornithine [cytoplasm]

414. 1-phosphatidyl-1D-myo-inositol 3-phosphate (1-16:1, 2-16:1) transport, vacuolar membrane-Golgi membrane
   1-phosphatidyl-1D-myo-inositol 3-phosphate (1-16:1, 2-16:1) [vacuolar membrane] ⇌ 1-phosphatidyl-1D-myo-inositol 3-phosphate (1-16:1, 2-16:1) [Golgi membrane]

415. spermine transport
   H+ [cytoplasm] + spermine [extracellular] ⇌ H+ [extracellular] + spermine [cytoplasm]

416. spermine transport
   H+ [vacuole] + spermine [cytoplasm] ⇌ H+ [cytoplasm] + spermine [vacuole]

417. sulfate uniport
   sulphate [extracellular] → sulphate [cytoplasm]

418. sulfite transport
   sulphite [cytoplasm] → sulphite [extracellular]

419. taurine transport
   taurine [cytoplasm] ⇌ taurine [extracellular]

420. formate transport
   formate [mitochondrion] → formate [cytoplasm]

421. formate transport
   formate [extracellular] ⇌ formate [cytoplasm]

422. ADP transport
   ADP [cytoplasm] ⇌ ADP [nucleus]

423. ADP transport
   ADP [cytoplasm] ⇌ ADP [endoplasmic reticulum]

424. isobutyl alcohol transport
   isobutanol [cytoplasm] ⇌ isobutanol [extracellular]

425. isobutyl alcohol transport
   isobutanol [cytoplasm] ⇌ isobutanol [mitochondrion]

426. isoamyl alcohol transport
   isoamylol [cytoplasm] ⇌ isoamylol [extracellular]

427. isoamyl alcohol transport
   isoamylol [cytoplasm] ⇌ isoamylol [mitochondrion]

428. H2O transport, cytoplasm-vacuolar membrane
   H2O [cytoplasm] ⇌ H2O [vacuolar membrane]

429. phosphate transport, cytoplasm-vacuolar membrane
   phosphate [cytoplasm] ⇌ phosphate [vacuolar membrane]

430. diglyceride (1-18:0, 2-18:1) transport, nucleus-cytoplasm
   diglyceride (1-18:0, 2-18:1) [nucleus] ⇌ diglyceride (1-18:0, 2-18:1) [cytoplasm]

431. diglyceride (1-18:0, 2-18:1) transport, cytoplasm-lipid particle
   diglyceride (1-18:0, 2-18:1) [cytoplasm] ⇌ diglyceride (1-18:0, 2-18:1) [lipid particle]

432. diglyceride (1-18:0, 2-18:1) transport, cytoplasm-ER membrane
   diglyceride (1-18:0, 2-18:1) [cytoplasm] ⇌ diglyceride (1-18:0, 2-18:1) [endoplasmic reticulum membrane]

433. diglyceride (1-18:0, 2-18:1) transport, ER membrane-Golgi membrane
   diglyceride (1-18:0, 2-18:1) [endoplasmic reticulum membrane] ⇌ diglyceride (1-18:0, 2-18:1) [Golgi membrane]

434. diglyceride (1-18:1, 2-18:1) transport, nucleus-cytoplasm
   diglyceride (1-18:1, 2-18:1) [nucleus] ⇌ diglyceride (1-18:1, 2-18:1) [cytoplasm]

435. diglyceride (1-18:1, 2-18:1) transport, cytoplasm-lipid particle
   diglyceride (1-18:1, 2-18:1) [cytoplasm] ⇌ diglyceride (1-18:1, 2-18:1) [lipid particle]

436. diglyceride (1-18:1, 2-18:1) transport, cytoplasm-ER membrane
   diglyceride (1-18:1, 2-18:1) [cytoplasm] ⇌ diglyceride (1-18:1, 2-18:1) [endoplasmic reticulum membrane]

437. diglyceride (1-18:1, 2-18:1) transport, ER membrane-Golgi membrane
   diglyceride (1-18:1, 2-18:1) [endoplasmic reticulum membrane] ⇌ diglyceride (1-18:1, 2-18:1) [Golgi membrane]

438. phosphatidyl-L-serine (1-18:1, 2-16:1) transport, ER membrane-cell envelope
   phosphatidyl-L-serine (1-18:1, 2-16:1) [endoplasmic reticulum membrane] ⇌ phosphatidyl-L-serine (1-18:1, 2-16:1) [cell envelope]

439. glycerol-3-phosphate shuttle
   glycerol 3-phosphate [cytoplasm] ⇌ glycerol 3-phosphate [mitochondrion]

440. glycerol 3-phosphate transport, mitochondrion-mitochondrial membrane
   glycerol 3-phosphate [mitochondrion] ⇌ glycerol 3-phosphate [mitochondrial membrane]

441. 1-acylglycerophosphocholine (16:1) transport, ER membrane-lipid particle
   1-acylglycerophosphocholine (16:1) [endoplasmic reticulum membrane] ⇌ 1-acylglycerophosphocholine (16:1) [lipid particle]

442. dihydrofolate transport
   dihydrofolic acid [cytoplasm] ⇌ dihydrofolic acid [mitochondrion]

443. 1-phosphatidyl-1D-myo-inositol (1-18:0, 2-18:1) transport, cytoplasm-ER membrane
   1-phosphatidyl-1D-myo-inositol (1-18:0, 2-18:1) [cytoplasm] ⇌ 1-phosphatidyl-1D-myo-inositol (1-18:0, 2-18:1) [endoplasmic reticulum membrane]

444. 1-phosphatidyl-1D-myo-inositol (1-18:0, 2-18:1) transport, ER membrane-cell envelope
   1-phosphatidyl-1D-myo-inositol (1-18:0, 2-18:1) [endoplasmic reticulum membrane] ⇌ 1-phosphatidyl-1D-myo-inositol (1-18:0, 2-18:1) [cell envelope]

445. 1-phosphatidyl-1D-myo-inositol (1-18:0, 2-18:1) transport, ER membrane-nucleus
   1-phosphatidyl-1D-myo-inositol (1-18:0, 2-18:1) [endoplasmic reticulum membrane] ⇌ 1-phosphatidyl-1D-myo-inositol (1-18:0, 2-18:1) [nucleus]

446. 1-phosphatidyl-1D-myo-inositol (1-18:0, 2-18:1) transport, ER membrane-Golgi membrane
   1-phosphatidyl-1D-myo-inositol (1-18:0, 2-18:1) [endoplasmic reticulum membrane] ⇌ 1-phosphatidyl-1D-myo-inositol (1-18:0, 2-18:1) [Golgi membrane]

447. IPC synthase (PI (1-18:0, 2-18:1) ceramide-2' (C26))
   ceramide-2' (C26) [Golgi] + 1-phosphatidyl-1D-myo-inositol (1-18:0, 2-18:1) [Golgi membrane] → inositol-P-ceramide B' (C26) [Golgi] + diglyceride (1-18:0, 2-18:1) [Golgi membrane]

448. IPC transport
   inositol-P-ceramide B' (C26) [Golgi] ⇌ inositol-P-ceramide B' (C26) [endoplasmic reticulum]

449. IPC synthase (PI (1-18:0, 2-18:1) ceramide-2 (C24))
   ceramide-2 (C24) [Golgi] + 1-phosphatidyl-1D-myo-inositol (1-18:0, 2-18:1) [Golgi membrane] → inositol-P-ceramide B (C24) [Golgi] + diglyceride (1-18:0, 2-18:1) [Golgi membrane]

450. IPC transport
   inositol-P-ceramide B (C24) [Golgi] ⇌ inositol-P-ceramide B (C24) [endoplasmic reticulum]

451. IPC synthase (PI (1-18:0, 2-18:1) ceramide-2' (C24))
   ceramide-2' (C24) [Golgi] + 1-phosphatidyl-1D-myo-inositol (1-18:0, 2-18:1) [Golgi membrane] → inositol-P-ceramide B' (C24) [Golgi] + diglyceride (1-18:0, 2-18:1) [Golgi membrane]

452. IPC transport
   inositol-P-ceramide B' (C24) [Golgi] ⇌ inositol-P-ceramide B' (C24) [endoplasmic reticulum]

453. IPC synthase (PI (1-18:0, 2-18:1) ceramide-2 (C26))
   ceramide-2 (C26) [Golgi] + 1-phosphatidyl-1D-myo-inositol (1-18:0, 2-18:1) [Golgi membrane] → inositol-P-ceramide B (C26) [Golgi] + diglyceride (1-18:0, 2-18:1) [Golgi membrane]

454. IPC transport
   inositol-P-ceramide B (C26) [Golgi] ⇌ inositol-P-ceramide B (C26) [endoplasmic reticulum]

455. inositolphosphotransferase (PI (1-18:0, 2-18:1) MIPC-C (C24))
   mannosylinositol phosphorylceramide C (C24) [Golgi] + 1-phosphatidyl-1D-myo-inositol (1-18:0, 2-18:1) [Golgi membrane] → inositol phosphomannosylinositol phosphoceramide C (C24) [Golgi] + diglyceride (1-18:0, 2-18:1) [Golgi membrane]

456. M(IP)2C transport
   inositol phosphomannosylinositol phosphoceramide C (C24) [Golgi] ⇌ inositol phosphomannosylinositol phosphoceramide C (C24) [endoplasmic reticulum]

457. inositolphosphotransferase (PI (1-18:0, 2-18:1) MIPC-D (C24))
   mannosylinositol phosphorylceramide D (C24) [Golgi] + 1-phosphatidyl-1D-myo-inositol (1-18:0, 2-18:1) [Golgi membrane] → inositol phosphomannosylinositol phosphoceramide D (C24) [Golgi] + diglyceride (1-18:0, 2-18:1) [Golgi membrane]

458. M(IP)2C transport
   inositol phosphomannosylinositol phosphoceramide D (C24) [Golgi] ⇌ inositol phosphomannosylinositol phosphoceramide D (C24) [endoplasmic reticulum]

459. inositolphosphotransferase (PI (1-18:0, 2-18:1) MIPC-C (C26))
   mannosylinositol phosphorylceramide C (C26) [Golgi] + 1-phosphatidyl-1D-myo-inositol (1-18:0, 2-18:1) [Golgi membrane] → inositol phosphomannosylinositol phosphoceramide C (C26) [Golgi] + diglyceride (1-18:0, 2-18:1) [Golgi membrane]

460. M(IP)2C transport
   inositol phosphomannosylinositol phosphoceramide C (C26) [Golgi] ⇌ inositol phosphomannosylinositol phosphoceramide C (C26) [endoplasmic reticulum]

461. IPC synthase (PI (1-18:0, 2-18:1) ceramide-4 (C26))
   ceramide-4 (C26) [Golgi] + 1-phosphatidyl-1D-myo-inositol (1-18:0, 2-18:1) [Golgi membrane] → inositol-P-ceramide D (C26) [Golgi] + diglyceride (1-18:0, 2-18:1) [Golgi membrane]

462. IPC transport
   inositol-P-ceramide D (C26) [Golgi] ⇌ inositol-P-ceramide D (C26) [endoplasmic reticulum]

463. inositolphosphotransferase (PI (1-18:0, 2-18:1) MIPC-D (C26))
   mannosylinositol phosphorylceramide D (C26) [Golgi] + 1-phosphatidyl-1D-myo-inositol (1-18:0, 2-18:1) [Golgi membrane] → inositol phosphomannosylinositol phosphoceramide D (C26) [Golgi] + diglyceride (1-18:0, 2-18:1) [Golgi membrane]

464. M(IP)2C transport
   inositol phosphomannosylinositol phosphoceramide D (C26) [Golgi] ⇌ inositol phosphomannosylinositol phosphoceramide D (C26) [endoplasmic reticulum]

465. IPC synthase (PI (1-18:0, 2-18:1) ceramide-1 (C24))
   ceramide-1 (C24) [Golgi] + 1-phosphatidyl-1D-myo-inositol (1-18:0, 2-18:1) [Golgi membrane] → inositol-P-ceramide A (C24) [Golgi] + diglyceride (1-18:0, 2-18:1) [Golgi membrane]

466. IPC transport
   inositol-P-ceramide A (C24) [Golgi] ⇌ inositol-P-ceramide A (C24) [endoplasmic reticulum]

467. inositolphosphotransferase (PI (1-18:0, 2-18:1) MIPC-A (C24))
   mannosylinositol phosphorylceramide A (C24) [Golgi] + 1-phosphatidyl-1D-myo-inositol (1-18:0, 2-18:1) [Golgi membrane] → inositol phosphomannosylinositol phosphoceramide A (C24) [Golgi] + diglyceride (1-18:0, 2-18:1) [Golgi membrane]

468. M(IP)2C transport
   inositol phosphomannosylinositol phosphoceramide A (C24) [Golgi] ⇌ inositol phosphomannosylinositol phosphoceramide A (C24) [endoplasmic reticulum]

469. inositolphosphotransferase (PI (1-18:0, 2-18:1) MIPC-B' (C24))
   mannosylinositol phosphorylceramide B' (C24) [Golgi] + 1-phosphatidyl-1D-myo-inositol (1-18:0, 2-18:1) [Golgi membrane] → inositol phosphomannosylinositol phosphoceramide B' (C24) [Golgi] + diglyceride (1-18:0, 2-18:1) [Golgi membrane]

Subsystem: Transport